bin_155 (David-Lee86/min-com-choc): pyrimidine deoxyribonucleotides de novo biosynthesis I
Organism: an organism or community that the file does not name
9 reactions and 26 genes.

1. CTP diphosphohydrolase (RXN-12195)
   H2O + CTP => H+ + phosphate + CDP  (cytosol)

2. CDPREDUCT-RXN
   CDP + a reduced thioredoxin => dCDP + an oxidized thioredoxin + H2O  (cytosol)
   Genes: (bin_155_contig430_543_848_+) or (bin_155_contig1068_5937_7061_+) or (bin_155_contig528_1401_1805_+) or (bin_155_contig528_392_814_+) or (bin_155_contig528_781_1098_+) or (bin_155_contig337_3611_4468_-) or (bin_155_contig515_1886_2416_-) or (bin_155_contig528_1883_2047_+) or (bin_155_contig515_2756_2959_-) or (bin_155_contig528_2050_2259_+) or (bin_155_contig337_3426_3593_-) or (bin_155_contig528_3905_4189_-) or (bin_155_contig337_2655_2996_-)

3. nucleoside diphosphate kinase (DCDPKIN-RXN)
   ATP + dCDP => ADP + dCTP  (cytosol)
   Genes: bin_155_contig967_1703_2059_+

4. UDPREDUCT-RXN
   UDP + a reduced thioredoxin => dUDP + an oxidized thioredoxin + H2O  (cytosol)
   Genes: (bin_155_contig430_543_848_+) or (bin_155_contig1068_5937_7061_+) or (bin_155_contig528_1401_1805_+) or (bin_155_contig528_392_814_+) or (bin_155_contig528_781_1098_+) or (bin_155_contig337_3611_4468_-) or (bin_155_contig515_1886_2416_-) or (bin_155_contig528_1883_2047_+) or (bin_155_contig515_2756_2959_-) or (bin_155_contig528_2050_2259_+) or (bin_155_contig337_3426_3593_-) or (bin_155_contig528_3905_4189_-) or (bin_155_contig337_2655_2996_-)

5. nucleoside diphosphate kinase (DUDPKIN-RXN)
   ATP + dUDP => ADP + dUTP  (cytosol)
   Genes: bin_155_contig967_1703_2059_+

6. nucleotide diphosphatase (DUTP-PYROP-RXN)
   dUTP + H2O => H+ + dUMP + diphosphate  (cytosol)
   Genes: (bin_155_contig204_3309_3626_-) or (bin_155_contig58_8280_8636_+) or (bin_155_contig260_3141_3578_+) or (bin_155_contig58_9324_9461_+) or (bin_155_contig201_7371_7508_+) or (bin_155_contig58_8770_9039_+) or (bin_155_contig201_8079_9086_+)

7. 5,10-Methylenetetrahydrofolate:dUMP C-methyltransferase (THYMIDYLATESYN-RXN)
   a 5,10-methylenetetrahydrofolate + dUMP => dTMP + a 7,8-dihydrofolate  (cytosol)
   Genes: (bin_155_contig747_1553_1708_-) or (bin_155_contig488_1469_1675_-) or (bin_155_contig747_2086_2286_-) or (bin_155_contig747_1810_1959_-) or (bin_155_contig488_2094_2231_-)

8. ATP:dTMP phosphotransferase (DTMPKI-RXN)
   ATP + dTMP => ADP + dTDP  (cytosol)
   Genes: bin_155_contig967_1703_2059_+

9. nucleoside diphosphate kinase (DTDPKIN-RXN)
   ATP + dTDP => ADP + dTTP  (cytosol)
   Genes: bin_155_contig967_1703_2059_+

Genes: bin_155_contig204_3309_3626_-, bin_155_contig58_8280_8636_+, bin_155_contig260_3141_3578_+, bin_155_contig58_9324_9461_+, bin_155_contig201_7371_7508_+, bin_155_contig58_8770_9039_+, bin_155_contig201_8079_9086_+, bin_155_contig967_1703_2059_+, bin_155_contig747_1553_1708_-, bin_155_contig488_1469_1675_-, bin_155_contig747_2086_2286_-, bin_155_contig747_1810_1959_-, bin_155_contig488_2094_2231_-, bin_155_contig430_543_848_+, bin_155_contig1068_5937_7061_+, bin_155_contig528_1401_1805_+, bin_155_contig528_392_814_+, bin_155_contig528_781_1098_+, bin_155_contig337_3611_4468_-, bin_155_contig515_1886_2416_-, bin_155_contig528_1883_2047_+, bin_155_contig515_2756_2959_-, bin_155_contig528_2050_2259_+, bin_155_contig337_3426_3593_-, bin_155_contig528_3905_4189_-, bin_155_contig337_2655_2996_-